One subsystem of Synechocystis sp. PCC 6803 (krotlkpt/syn6803), a genome-scale metabolic model of Synechocystis sp. PCC 6803: 4 reactions and 5 genes.
The model file names no subsystems; reactions are grouped by the subsystem or pathway that their identifiers have in BiGG, VMH, KEGG or MetaCyc, so a group may be only a fragment of its pathway.

1. Precorrin-3B synthase, EC 1.14.13.83
   Precorrin 3A + Oxygen + NADH + H+ -> Precorrin 3B + NAD+ + H2O  (cytosol)

2. Precorrin 5 <=> Precorrin 6X, EC 2.1.1.152
   Precorrin 5 + S-Adenosyl-L-methionine + H2O -> Precorrin 6X + Acetate + S-Adenosyl-L-homocysteine + H+  (cytosol)
   Genes: slr1538

3. Precorrin-8X methylmutase, EC 5.4.99.61
   Precorrin 8X + H+ <-> Hydrogenobyrinate  (cytosol)
   Genes: sll0794 or sll0916 or slr1467

4. Hydrogenobyrinic acid a,c-diamide synthase, EC 6.3.5.9
   Hydrogenobyrinate + 2 L-Glutamine + 2 ATP + 2 H2O -> Hydrogenobyrinate a,c diamide + 2 Orthophosphate + 2 L-Glutamate + 2 ADP + 2 H+  (cytosol)
   Genes: sll1501

Genes: slr1538, sll0794, sll0916, slr1467, sll1501

Subsystem: Cofactor biosynthesis: Vitamin B12